One subsystem of 1423.0 (lanl/friendlyNets), a genome-scale metabolic model of Bacillus subtilis: 9 reactions and 7 genes.
The model file names no subsystems; reactions are grouped by the subsystem or pathway that their identifiers have in BiGG, VMH, KEGG or MetaCyc, so a group may be only a fragment of its pathway.

1. Protein-N(pai)-phosphohistidine:sugar N(pai)-phosphotransferase, EC 2.7.1.69
   L-Sorbose + Protein N-pros-phosphohistidine <-> L-Sorbose 1P + Protein histidine  (cytosol)
   Genes: WP_264099697.1

2. ATP:D-fructose-1-phosphate 6-phosphotransferase, EC 2.7.1.56
   ATP + D-fructose-1-phosphate -> ADP + H+ + D-fructose-1,6-bisphosphate  (cytosol)
   Genes: WP_033883800.1

3. D-Fructose 1-phosphate D-glyceraldehyde-3-phosphate-lyase, EC 4.1.2.13
   D-fructose-1-phosphate <-> D-Glyceraldehyde + Glycerone-phosphate  (cytosol)
   Genes: WP_003243339.1

4. L-Rhamnulose-1-phosphate lactaldehyde-lyase, EC 4.1.2.19
   L-Rhamnulose 1-phosphate <-> Glycerone-phosphate + L-Lactaldehyde  (cytosol)
   Genes: WP_015251358.1 and WP_015251358.1

5. D-Glucitol:NAD+ 2-oxidoreductase, EC 1.1.1.124, 1.1.1.138, 1.1.1.14
   NAD + Sorbitol <-> NADH + H+ + D-Fructose  (cytosol)
   Genes: WP_264099505.1

6. L-Rhamnose ketol-isomerase, EC 5.3.1.14
   L-Rhamnose <-> L-Rhamnulose  (cytosol)
   Genes: WP_264099203.1

7. ATP:L-rhamnulose 1-phosphotransferase, EC 2.7.1.5
   L-Rhamnulose + ATP -> L-Rhamnulose 1-phosphate + ADP + H+  (cytosol)
   Genes: WP_015251360.1

8. L-Rhamnose ketol-isomerase, EC 5.3.1.14
   beta-L-Rhamnose <-> L-Rhamnulose  (cytosol)
   Genes: WP_264099203.1

9. L-Rhamnose ketol-isomerase, EC 5.3.1.14
   alpha-L-Rhamnose <-> L-Rhamnulose  (cytosol)
   Genes: WP_264099203.1

Genes: WP_264099697.1, WP_033883800.1, WP_015251360.1, WP_003243339.1, WP_264099505.1, WP_264099203.1, WP_015251358.1

Subsystem: Fructose and mannose metabolism